Arabinogalactan Synthesis in Mycobacterium tuberculosis H37Rv
Subsystem of iOSDD (erolkavvas/iEK1011_materials), a genome-scale metabolic model of Mycobacterium tuberculosis H37Rv. It holds 17 reactions and 23 genes.

- UDP-N-acetyl-D-glucosamine + Undecaprenyl phosphate => UMP C9H11N2O9P + Undecaprenyl diphospho N-acetyl-glucosamine in the cytosol. UDP-N-acetylglucosamine:undecaprenylphosphate N-acetylglucosamine -1-phosphate transferase, encoded by rfe [Rv1302].
- Undecaprenyl diphospho N-acetyl-glucosamine + DTDP-L-rhamnose => H+ + DTDP C10H13N2O11P2 + Rhamanosyl-N-acetylglucosamyl-undecaprenyl diphosphate in the cytosol. Rhamnosyltransferase (LPS O16 antigen biosynthesis), encoded by wbbL2 [Rv1525] or wbbL1 [Rv3265c].
- H2O + Rhamanosyl-N-acetylglucosamyl-undecaprenyl diphosphate + 30 UDP-D-galacto-1,4-furanose => 30 H+ + Galactofuranosyl(30)-rhamanosyl-N-acetylglucosamyl-undecaprenyl diphosphate (M tb) + 30 UDP C9H11N2O12P2 in the cytosol. Galactofuranose transferse (M tb), encoded by glfT2 [Rv3808c].
- decda-tb + Galactofuranosyl(30)-rhamanosyl-N-acetylglucosamyl-undecaprenyl diphosphate (M tb) => Arabinofuranose-galactofuranosyl(30)-rhamanosyl-N-acetylglucosamyl-undecaprenyl diphosphate (M tb) + decd-tb in the cytosol. Arabinofuranosyl transferase (M tb), encoded by aftA [Rv3792].
- Arabinofuranose-galactofuranosyl(30)-rhamanosyl-N-acetylglucosamyl-undecaprenyl diphosphate (M tb) + Arabinan complex (Mtb) => H2O + Arabinan-arabinofuranose-galactofuranosyl(30)-rhamanosyl-N-acetylglucosamyl-undecaprenyl diphosphate (M tb) in the cytosol. AFE, encoded by embA [Rv3794] and embB [Rv3795].
- 5-Phospho-alpha-D-ribose 1-diphosphate + decd-tb => Diphosphate + decdpr-tb in the cytosol. Phosphoribose transferase (undecaprenyl phosphate), encoded by ubiA [Rv3806c].
- H2O + decdpr-tb => Phosphate + decdr-tb in the cytosol. DCPDPP, encoded by Rv3807c.
- decdr-tb <=> decda-tb in the cytosol. Decaprenylphosphoryl  ribose, arabinofuranose isomerization, encoded by dprE1 [Rv3790] and dprE2 [Rv3791].
- ala-L <=> ala-D in the cytosol. Alanine racemase (EC 5.1.1.1), encoded by alr [Rv3423c] or Rv2148c.
- ATP C10H12N5O13P3 + 2 ala-D <=> Phosphate + H+ + ADP C10H12N5O10P2 + D-Alanyl-D-alanine in the cytosol. D-alanine-D-alanine ligase (reversible) (EC 6.3.2.4), encoded by ddlA [Rv2981c].
- H+ + DTTP C10H13N2O14P3 + D-Glucose 1-phosphate => Diphosphate + DTDPglucose in the cytosol. Glucose-1-phosphate thymidylyltransferase (EC 2.7.7.24), encoded by rmlA [Rv0334].
- DTDPglucose => H2O + DTDP-4-dehydro-6-deoxy-D-glucose in the cytosol. DTDPglucose 4,6-dehydratase (EC 4.2.1.46), encoded by galE1 [Rv3634c] or Rv3784 or rmlB [Rv3464] or Rv3468c.
- DTDP-4-dehydro-6-deoxy-D-glucose => DTDP-4-dehydro-6-deoxy-L-mannose in the cytosol. DTDP-4-dehydrorhamnose 3,5-epimerase (EC 5.1.3.13), encoded by rmlC [Rv3465].
- H+ + NADPH + DTDP-4-dehydro-6-deoxy-L-mannose => NADP+ + DTDP-L-rhamnose in the cytosol. DTDP-4-dehydrorhamnose reductase (EC 1.1.1.133), encoded by rmlD [Rv3266c].
- UDPgalactose => UDP-D-galacto-1,4-furanose in the cytosol. UDPgalactopyranose mutase (EC 5.4.99.9), encoded by glf [Rv3809c].
- H+ + NADPH + arab-D => NADP+ + arabl-D in the cytosol. ALDR, no gene assigned.
- NAD+ + arabl-D => H+ + NADH + xylu-D in the cytosol. AL4D, encoded by Rv1928c.